One subsystem of myb71 (jotech/gapseq), a genome-scale metabolic model of an organism or community that the file does not name: 20 reactions and 6 genes.

1. Succinyl-CoA:acetyl-CoA C-acyltransferase, EC 2.3.1.16, 2.3.1.9
   CoA + 3-Oxoadipyl-CoA => Acetyl-CoA + Succinyl-CoA  (cytosol)
   Genes: MYb71_1_2294 or MYb71_2_1084 or MYb71_2_1229 or MYb71_2_1631 or MYb71_2_2096 or MYb71_2_814

2. Acetyl-CoA:acetyl-CoA C-acetyltransferase, EC 2.3.1.16, 2.3.1.9
   2 Acetyl-CoA <=> CoA + Acetoacetyl-CoA  (cytosol)
   Genes: MYb71_1_2294 or MYb71_2_1084 or MYb71_2_1229 or MYb71_2_1631 or MYb71_2_2096 or MYb71_2_814

3. acetyl-CoA:propanoyl-CoA 2-C-acetyltransferase, EC 2.3.1.16, 2.3.1.9
   Acetyl-CoA + Propionyl-CoA <=> CoA + 2-Methylacetoacetyl-CoA  (cytosol)
   Genes: MYb71_1_2294 or MYb71_2_1084 or MYb71_2_1229 or MYb71_2_1631 or MYb71_2_2096 or MYb71_2_814

4. butanoyl-CoA:acetyl-CoA C-butanoyltransferase, EC 2.3.1.16, 2.3.1.9
   Acetyl-CoA + Butyryl-CoA <=> CoA + 3-Oxohexanoyl-CoA  (cytosol)
   Genes: MYb71_1_2294 or MYb71_2_1084 or MYb71_2_1229 or MYb71_2_1631 or MYb71_2_2096 or MYb71_2_814

5. Octanoyl-CoA:acetyl-CoA C-acyltransferase, EC 2.3.1.16, 2.3.1.9
   Acetyl-CoA + Octanoyl-CoA <=> CoA + 3-Oxodecanoyl-CoA  (cytosol)
   Genes: MYb71_1_2294 or MYb71_2_1084 or MYb71_2_1229 or MYb71_2_1631 or MYb71_2_2096 or MYb71_2_814

6. myristoyl-CoA:acetylCoA C-myristoyltransferase, EC 2.3.1.16, 2.3.1.9
   Acetyl-CoA + Myristoyl-CoA <=> CoA + 3-Oxopalmitoyl-CoA  (cytosol)
   Genes: MYb71_1_2294 or MYb71_2_1084 or MYb71_2_1229 or MYb71_2_1631 or MYb71_2_2096 or MYb71_2_814

7. Decanoyl-CoA:acetyl-CoA C-acyltransferase, EC 2.3.1.16, 2.3.1.9
   Acetyl-CoA + Decanoyl-CoA <=> CoA + 3-Oxododecanoyl-CoA  (cytosol)
   Genes: MYb71_1_2294 or MYb71_2_1084 or MYb71_2_1229 or MYb71_2_1631 or MYb71_2_2096 or MYb71_2_814

8. Hexanoyl-CoA:acetyl-CoA C-acyltransferase, EC 2.3.1.16, 2.3.1.9
   Acetyl-CoA + Hexanoyl-CoA <=> CoA + 3-Oxooctanoyl-CoA  (cytosol)
   Genes: MYb71_1_2294 or MYb71_2_1084 or MYb71_2_1229 or MYb71_2_1631 or MYb71_2_2096 or MYb71_2_814

9. rxn03796, EC 2.3.1.16, 2.3.1.9
   CoA + Benzoyl acetyl-CoA <=> H+ + Acetyl-CoA + Benzoyl-CoA  (cytosol)
   Genes: MYb71_1_2294 or MYb71_2_1084 or MYb71_2_1229 or MYb71_2_1631 or MYb71_2_2096 or MYb71_2_814

10. Acyl-CoA:acetyl-CoA C-acyltransferase, EC 2.3.1.16, 2.3.1.9
   Acetyl-CoA + Acyl-CoA <=> CoA + 3-Oxoacyl-CoA  (cytosol)
   Genes: MYb71_1_2294 or MYb71_2_1084 or MYb71_2_1229 or MYb71_2_1631 or MYb71_2_2096 or MYb71_2_814

11. Lauroyl-CoA:acetyl-CoA C-acyltransferase, EC 2.3.1.16, 2.3.1.9
   Acetyl-CoA + Lauroyl-CoA <=> CoA + 3-Oxotetradecanoyl-CoA  (cytosol)
   Genes: MYb71_1_2294 or MYb71_2_1084 or MYb71_2_1229 or MYb71_2_1631 or MYb71_2_2096 or MYb71_2_814

12. rxn07681, EC 2.3.1.16, 2.3.1.9
   Acetyl-CoA + OPC6-CoA <=> CoA + 3-Oxo-OPC8-CoA  (cytosol)
   Genes: MYb71_1_2294 or MYb71_2_1084 or MYb71_2_1229 or MYb71_2_1631 or MYb71_2_2096 or MYb71_2_814

13. rxn07685, EC 2.3.1.16, 2.3.1.9
   Acetyl-CoA + OPC4-CoA <=> CoA + 3-Oxo-OPC6-CoA  (cytosol)
   Genes: MYb71_1_2294 or MYb71_2_1084 or MYb71_2_1229 or MYb71_2_1631 or MYb71_2_2096 or MYb71_2_814

14. rxn07689, EC 2.3.1.16, 2.3.1.9
   Acetyl-CoA + (+)-7-Isojasmonic acid CoA <=> CoA + 3-Oxo-OPC4-CoA  (cytosol)
   Genes: MYb71_1_2294 or MYb71_2_1084 or MYb71_2_1229 or MYb71_2_1631 or MYb71_2_2096 or MYb71_2_814

15. rxn07727, EC 2.3.1.16, 2.3.1.9
   Acetyl-CoA + (4Z,7Z,10Z,13Z,16Z,19Z)-Docosahexaenoyl-CoA <=> CoA + (6Z,9Z,12Z,15Z,18Z,21Z)-3-Oxotetracosahexa-6,9,12,15,18,21-enoyl-CoA  (cytosol)
   Genes: MYb71_1_2294 or MYb71_2_1084 or MYb71_2_1229 or MYb71_2_1631 or MYb71_2_2096 or MYb71_2_814

16. rxn07743, EC 2.3.1.16, 2.3.1.9
   Acetyl-CoA + (4Z,7Z,10Z,13Z,16Z)-Docosapentaenoyl-CoA <=> CoA + (6Z,9Z,12Z,15Z,18Z)-3-Oxotetracosapenta-6,9,12,15,18-enoyl-CoA  (cytosol)
   Genes: MYb71_1_2294 or MYb71_2_1084 or MYb71_2_1229 or MYb71_2_1631 or MYb71_2_2096 or MYb71_2_814

17. 7-methyl-3-oxo-6-octenoyl-CoA:acetyl-CoA C-acyltransferase, EC 2.3.1.16, 2.3.1.9
   CoA + 7-Methyl-3-oxo-6-octenoyl-CoA <=> Acetyl-CoA + 5-Methylhex-4-enoyl-CoA  (cytosol)
   Genes: MYb71_1_2294 or MYb71_2_1084 or MYb71_2_1229 or MYb71_2_1631 or MYb71_2_2096 or MYb71_2_814

18. 3-methylcrotonyl-CoA:acetyl-CoA C-acyltransferase, EC 2.3.1.16, 2.3.1.9
   CoA + 5-Methyl-3-oxo-4-hexenoyl-CoA <=> H+ + Acetyl-CoA + Dimethylacryloyl-CoA  (cytosol)
   Genes: MYb71_1_2294 or MYb71_2_1084 or MYb71_2_1229 or MYb71_2_1631 or MYb71_2_2096 or MYb71_2_814

19. acetyl-CoA C-acyltransferase, putative / 3-ketoacyl-CoA thiolase, putative, EC 2.3.1.16, 2.3.1.9
   CoA + 3alpha,7alpha-Dihydroxy-5beta-24-oxocholestanoyl-CoA => Propionyl-CoA + Chenodeoxyglycocholoyl-CoA  (cytosol)
   Genes: MYb71_1_2294 or MYb71_2_1084 or MYb71_2_1229 or MYb71_2_1631 or MYb71_2_2096 or MYb71_2_814

20. 3-ketoacyl-CoA thiolase, EC 2.3.1.16, 2.3.1.9
   CoA + 3-Oxostearoyl-CoA => H+ + Acetyl-CoA + Palmitoyl-CoA  (cytosol)
   Genes: MYb71_1_2294 or MYb71_2_1084 or MYb71_2_1229 or MYb71_2_1631 or MYb71_2_2096 or MYb71_2_814

Subsystem: isopropanol biosynthesis (engineered)